akk_GCF_018847155.1 (Zhangjyfree/fast-mic-manuscript): S-methyl-5-thio-alpha-D-ribose 1-phosphate degradation III
Organism: an organism or community that the file does not name
3 reactions and 4 genes.

- MTTL + O-Acetyl-L-homoserine → H+ + L-Methionine + Acetate in the cytosol. O-acetyl-L-homoserine:methanethiol 3-amino-3-carboxypropyltransferase (EC 2.5.1.49), encoded by NZ_CP072024_1_2190 or NZ_CP072024_1_955.
- O-Acetyl-L-homoserine + H2S → Homocysteine + Acetate in the cytosol. O-acetyl-L-homoserine:hydrogen sulfide S-(3-amino-3-carboxypropyl)transferase (EC 2.5.1.49), encoded by NZ_CP072024_1_2190 or NZ_CP072024_1_955.
- O-Acetyl-L-serine + H2S2O3 + trdrd → H+ + Acetate + L-Cysteine + Sulfite + trdox in the cytosol. O3-acetyl-L-serine:thiosulfate 2-amino-2-carboxyethyltransferase (reducing, L-cysteine-forming) (EC 2.5.1.49), encoded by NZ_CP072024_1_2190 or NZ_CP072024_1_2191 or NZ_CP072024_1_405 or NZ_CP072024_1_955.